A KEGG organism pathway
Organism: Aeromonas schubertii (Prokaryotes > Bacteria > other Gammaproteobacteria > Aeromonas)
Derived from the reference map by orthology, which does not show that the pathway is active here.
Only part of this genome's gene assignments is listed here. (part 6 of 8)

Further reactions:
  sn-Glycerol 3-phosphate <=> 1-Acyl-sn-glycerol 3-phosphate. sn-Glycerol 3-phosphate + Acyl-CoA <=> 1-Acyl-sn-glycerol 3-phosphate + CoA (R00851, EC 2.3.1.15). Catalysed by glycerol-3-phosphate O-acyltransferase: plsB (WL1483_883).
  1-Acyl-sn-glycerol 3-phosphate <=> Phosphatidate. Phosphatidate + CoA <=> 1-Acyl-sn-glycerol 3-phosphate + Acyl-CoA (R02241, EC 2.3.1.51). Catalysed by 1-acyl-sn-glycerol-3-phosphate acyltransferase: plsC (WL1483_2195).
  1,2-Diacyl-sn-glycerol <=> Triacylglycerol. Triacylglycerol + CoA <=> 1,2-Diacyl-sn-glycerol + Acyl-CoA (R02251, EC 2.3.1.20). Catalysed by wax synthase / diacylglycerol O-acyltransferase: WL1483_3145.
  (S)-1-Pyrroline-5-carboxylate <=> L-Proline. L-Proline + NAD+ <=> (S)-1-Pyrroline-5-carboxylate + NADH + H+ (R01248, EC 1.5.1.2). Catalysed by pyrroline-5-carboxylate reductase: proC.
  Prephenate <=> 3-(4-Hydroxyphenyl)pyruvate. Prephenate + NAD+ <=> 3-(4-Hydroxyphenyl)pyruvate + CO2 + NADH + H+ (R01728, EC 1.3.1.12). Catalysed by chorismate mutase / prephenate dehydrogenase: tyrA.
  Prephenate <=> L-Arogenate. Oxaloacetate + L-Arogenate <=> L-Aspartate + Prephenate (R01731, EC 2.6.1.57). Catalysed by aromatic-amino-acid transaminase: tyrB.
  L-Ornithine <=> D-Ornithine (R00672, EC 5.1.1.10). Catalysed by amino-acid racemase: ygeA.
  L-Arogenate <=> L-Phenylalanine. L-Arogenate <=> L-Phenylalanine + H2O + CO2 (R00691, EC 4.2.1.51). Catalysed by chorismate mutase / prephenate dehydratase: pheA.
  N-Acetyl-D-glucosamine <=> N-Acetyl-D-glucosamine 6-phosphate. ATP + N-Acetyl-D-glucosamine <=> ADP + N-Acetyl-D-glucosamine 6-phosphate (R01201, EC 2.7.1.59). Catalysed by N-acetylglucosamine kinase: nagK (WL1483_2445).
  L-Ornithine <=> Putrescine. L-Ornithine <=> Putrescine + CO2 (R00670, EC 4.1.1.17). Catalysed by ornithine decarboxylase: WL1483_1560.
  UDP-alpha-D-galactose <=> UDP-alpha-D-galactofuranose (R00505, EC 5.4.99.9). Catalysed by UDP-galactopyranose mutase: WL1483_522.
  Hexadecanoic acid <=> Palmitoyl-CoA. ATP + Hexadecanoic acid + CoA <=> AMP + Palmitoyl-CoA + Diphosphate (R01280, EC 6.2.1.3). Catalysed by long-chain-fatty-acid---CoA ligase: WL1483_3162, WL1483_4908, fadD (WL1483_922).
  Ubiquinone + NADH + H+ => Ubiquinol + NAD+. Ubiquinone + NADH + H+ + 4 H+ <=> Ubiquinol + NAD+ + 4 H+ (R11945, EC 7.1.1.2). Catalysed by NADH-quinone oxidoreductase subunit A: nuoA (WL1483_3682); NADH-quinone oxidoreductase subunit B: nuoB (WL1483_2703); NADH-quinone oxidoreductase subunit E: nuoE (WL1483_1152); NADH-quinone oxidoreductase subunit F: nuoF (WL1483_402); NADH-quinone oxidoreductase subunit G: nuoG (WL1483_856); NADH-quinone oxidoreductase subunit H: nuoH (WL1483_3545); NADH-quinone oxidoreductase subunit I: nuoI (WL1483_3555); NADH-quinone oxidoreductase subunit J: nuoJ (WL1483_4028); NADH-quinone oxidoreductase subunit K: nuoK (WL1483_2328); NADH-quinone oxidoreductase subunit L: nuoL (WL1483_2803); NADH-quinone oxidoreductase subunit M: nuoM (WL1483_2119); NADH-quinone oxidoreductase subunit N: nuoN (WL1483_1630); NADH-quinone oxidoreductase subunit C/D: nuoC (WL1483_2074).
  D-Ribose 5-phosphate <=> 5-Phospho-alpha-D-ribose 1-diphosphate. ATP + D-Ribose 5-phosphate <=> AMP + 5-Phospho-alpha-D-ribose 1-diphosphate (R01049, EC 2.7.6.1). Catalysed by ribose-phosphate pyrophosphokinase: prs (WL1483_703).
  Hydrogen sulfide <=> Sulfur. Hydrogen sulfide + 2 Ferricytochrome c <=> Sulfur + 2 Ferrocytochrome c + 2 H+ (R09499, EC 1.8.2.3). Catalysed by cytochrome subunit of sulfide dehydrogenase: WL1483_3818.
  2-Oxoadipate <=> Glutaryl-CoA. 2-Oxoadipate + CoA + NAD+ <=> Glutaryl-CoA + CO2 + NADH + H+ (R01933, EC 1.2.1.-). Catalysed by dihydrolipoyl dehydrogenase: lpd; 2-oxoglutarate dehydrogenase E2 component (dihydrolipoamide succinyltransferase): sucB.
  Malonyl-[acyl-carrier protein] + Hexadecanoyl-[acp] <=> 3-Oxostearoyl-[acp]. Hexadecanoyl-[acp] + Malonyl-[acyl-carrier protein] <=> 3-Oxostearoyl-[acp] + Acyl-carrier protein + CO2 (R07762, EC 2.3.1.179, 2.3.1.41). Catalysed by 3-oxoacyl-[acyl-carrier-protein] synthase I: fabB, WL1483_3940; 3-oxoacyl-[acyl-carrier-protein] synthase II: fabF, WL1483_2850.
  3-Oxostearoyl-[acp] <=> (3R)-3-Hydroxyoctadecanoyl-[acyl-carrier protein]. 3-Oxostearoyl-[acp] + NADPH + H+ <=> (3R)-3-Hydroxyoctadecanoyl-[acyl-carrier protein] + NADP+ (R07763, EC 1.1.1.100). Catalysed by 3-oxoacyl-[acyl-carrier protein] reductase: fabG, WL1483_2646.
  (3R)-3-Hydroxyoctadecanoyl-[acyl-carrier protein] <=> (2E)-Octadecenoyl-[acp]. (3R)-3-Hydroxyoctadecanoyl-[acyl-carrier protein] <=> (2E)-Octadecenoyl-[acp] + H2O (R07764, EC 2.3.1.-, 4.2.1.-). Catalysed by 3-hydroxyacyl-[acyl-carrier-protein] dehydratase: fabZ.
  CoA <=> Acyl-carrier protein. CoA + Apo-[acyl-carrier protein] <=> Adenosine 3',5'-bisphosphate + Acyl-carrier protein (R01625, EC 2.7.8.7, 2.7.8.-). Catalysed by enterobactin synthetase component D / holo-[acyl-carrier protein] synthase: entD (WL1483_3982); 4'-phosphopantetheinyl transferase: WL1483_1834.
  Acyl-carrier protein <=> Pantetheine 4'-phosphate. Acyl-carrier protein + H2O <=> Pantetheine 4'-phosphate + Apo-[acyl-carrier protein] (R01623, EC 3.1.4.14). Catalysed by acyl carrier protein phosphodiesterase: WL1483_3643.
  Pantetheine 4'-phosphate <=> Dephospho-CoA. Dephospho-CoA + H2O <=> Pantetheine 4'-phosphate + AMP (R03036, EC 3.6.1.9). Catalysed by nucleoside triphosphate diphosphatase: mazG (WL1483_383).
  Acetoacetyl-CoA <=> Acetoacetate. ATP + Acetoacetate + CoA <=> AMP + Diphosphate + Acetoacetyl-CoA (R01357, EC 6.2.1.16). Catalysed by acetoacetyl-CoA synthetase: acsA1 (WL1483_3416).
  (S)-3-Hydroxybutanoyl-CoA <=> (R)-3-Hydroxybutanoyl-CoA (R03276, EC 5.1.2.3). Catalysed by 3-hydroxyacyl-CoA dehydrogenase / enoyl-CoA hydratase / 3-hydroxybutyryl-CoA epimerase: fadJ; 3-hydroxyacyl-CoA dehydrogenase / enoyl-CoA hydratase / 3-hydroxybutyryl-CoA epimerase / enoyl-CoA isomerase: fadB.
  Crotonoyl-CoA <=> Butanoyl-CoA. Butanoyl-CoA + NAD+ <=> Crotonoyl-CoA + NADH + H+ (R01171, EC 1.3.1.44). Catalysed by enoyl-[acyl-carrier protein] reductase / trans-2-enoyl-CoA reductase (NAD+): WL1483_4528, WL1483_4768.
  3-Oxopropanoate <=> beta-Alanine. L-Alanine + 3-Oxopropanoate <=> Pyruvate + beta-Alanine (R00907, EC 2.6.1.18). Catalysed by beta-alanine--pyruvate transaminase: bauA (WL1483_2465).
  3-Oxopropanoate <=> beta-Alanine. beta-Alanine + 2-Oxoglutarate <=> 3-Oxopropanoate + L-Glutamate (R00908, EC 2.6.1.19). Catalysed by 4-aminobutyrate aminotransferase / (S)-3-amino-2-methylpropionate transaminase / 5-aminovalerate transaminase: davT.
  Propanoyl-CoA <=> Propanoyl phosphate. Propanoyl-CoA + Orthophosphate <=> Propanoyl phosphate + CoA (R00921, EC 2.3.1.8). Catalysed by phosphate acetyltransferase: pta.
  Propanoyl-CoA <=> 2-Methylacetoacetyl-CoA. Propanoyl-CoA + Acetyl-CoA <=> CoA + 2-Methylacetoacetyl-CoA (R00927, EC 2.3.1.16). Catalysed by acetyl-CoA acyltransferase: fadA, fadI.
  Propanoyl-CoA <=> Enzyme N6-(S-propyldihydrolipoyl)lysine. Propanoyl-CoA + Enzyme N6-(dihydrolipoyl)lysine <=> CoA + Enzyme N6-(S-propyldihydrolipoyl)lysine (R10998, EC 2.3.1.168). Catalysed by 2-oxoisovalerate dehydrogenase E2 component (dihydrolipoyl transacylase): WL1483_2204.
  Fumarate <=> L-Aspartate. L-Aspartate <=> Fumarate + Ammonia (R00490, EC 4.3.1.1). Catalysed by aspartate ammonia-lyase: aspA (WL1483_2707).
  L-Glutamate <=> L-Glutamine. L-Glutamine + H2O <=> L-Glutamate + Ammonia (R00256, EC 3.5.1.2, 6.3.5.5). Catalysed by glutaminase: glsA (WL1483_2099); carbamoyl-phosphate synthase large subunit: carB; carbamoyl-phosphate synthase small subunit: carA.
  L-Glutamate <=> D-Glutamate (R00260, EC 5.1.1.3). Catalysed by glutamate racemase: murI (WL1483_2263).
  2-Oxoglutarate <=> L-Glutamate. 2 L-Glutamate + NADP+ <=> L-Glutamine + 2-Oxoglutarate + NADPH + H+ (R00114, EC 1.4.1.13). Catalysed by glutamate synthase (NADPH) large chain: gltB; glutamate synthase (NADPH) small chain: gltD.
  L-Glutamate <=> (S)-1-Pyrroline-5-carboxylate. (S)-1-Pyrroline-5-carboxylate + NAD+ + 2 H2O <=> L-Glutamate + NADH + H+ (R00707, EC 1.2.1.88). Catalysed by RHH-type transcriptional regulator, proline utilization regulon repressor / proline dehydrogenase / delta 1-pyrroline-5-carboxylate dehydrogenase: putA.
  2-Oxoglutarate <=> L-Glutamate. L-Glutamate + NAD+ + H2O <=> 2-Oxoglutarate + Ammonia + NADH + H+ (R00243, EC 1.4.1.2). Catalysed by glutamate dehydrogenase: gdhB (WL1483_17).
  (4R)-4-Hydroxy-2-oxoglutarate <=> L-erythro-4-Hydroxyglutamate. L-erythro-4-Hydroxyglutamate + 2-Oxoglutarate <=> (4R)-4-Hydroxy-2-oxoglutarate + L-Glutamate (R05052, EC 2.6.1.1). Catalysed by aspartate aminotransferase: aspC.
  L-erythro-4-Hydroxyglutamate <=> L-1-Pyrroline-3-hydroxy-5-carboxylate. L-1-Pyrroline-3-hydroxy-5-carboxylate + NAD+ + 2 H2O <=> L-erythro-4-Hydroxyglutamate + NADH + H+ (R04444, EC 1.2.1.88). Catalysed by RHH-type transcriptional regulator, proline utilization regulon repressor / proline dehydrogenase / delta 1-pyrroline-5-carboxylate dehydrogenase: putA.
  L-erythro-4-Hydroxyglutamate <=> L-1-Pyrroline-3-hydroxy-5-carboxylate. L-1-Pyrroline-3-hydroxy-5-carboxylate + NADP+ + 2 H2O <=> L-erythro-4-Hydroxyglutamate + NADPH + H+ (R04445, EC 1.2.1.88). Catalysed by RHH-type transcriptional regulator, proline utilization regulon repressor / proline dehydrogenase / delta 1-pyrroline-5-carboxylate dehydrogenase: putA.
  L-erythro-4-Hydroxyglutamate <=> L-4-Hydroxyglutamate semialdehyde. L-erythro-4-Hydroxyglutamate + NADH + H+ <=> L-4-Hydroxyglutamate semialdehyde + NAD+ + H2O (R05051, EC 1.2.1.88). Catalysed by RHH-type transcriptional regulator, proline utilization regulon repressor / proline dehydrogenase / delta 1-pyrroline-5-carboxylate dehydrogenase: putA.
  Pyridoxine <=> Pyridoxine phosphate. ATP + Pyridoxine <=> ADP + Pyridoxine phosphate (R01909, EC 2.7.1.35). Catalysed by pyridoxine kinase: pdxY (WL1483_292).
  Pyridoxine <=> Pyridoxine phosphate. Pyridoxine + Orthophosphate <=> Pyridoxine phosphate + H2O (R01911, EC 3.1.3.74). Catalysed by sugar-phosphatase / pyridoxal phosphatase: yigL (WL1483_605).
  Glycine <=> L-2-Amino-3-oxobutanoic acid. Acetyl-CoA + Glycine <=> CoA + L-2-Amino-3-oxobutanoic acid (R00371, EC 2.3.1.29). Catalysed by glycine C-acetyltransferase: kbl (WL1483_4223).
  L-Threonine <=> L-2-Amino-3-oxobutanoic acid. L-Threonine + NAD+ <=> L-2-Amino-3-oxobutanoic acid + NADH + H+ (R01465, EC 1.1.1.103). Catalysed by threonine 3-dehydrogenase: tdh (WL1483_2557).
  Ammonia <=> Hydroxylamine. Ammonia + NAD+ + H2O <=> Hydroxylamine + NADH + H+ (R00143, EC 1.7.99.1). Catalysed by hydroxylamine reductase: hcp (WL1483_4290).
  Ammonia <=> Carbamoyl phosphate. ATP + Ammonia + HCO3- <=> ADP + Carbamoyl phosphate + H2O (R00150, EC 2.7.2.2). Catalysed by carbamate kinase: yqeA (WL1483_2048), arcC (WL1483_3038).
  Acetate <=> Acetyl adenylate. ATP + Acetate <=> Diphosphate + Acetyl adenylate (R00316, EC 6.2.1.1). Catalysed by acetyl-CoA synthetase: acsA.
  Acetyl adenylate <=> Acetyl-CoA. Acetyl adenylate + CoA <=> AMP + Acetyl-CoA (R00236, EC 6.2.1.1). Catalysed by acetyl-CoA synthetase: acsA.
  Acetaldehyde <=> Acetate. Acetaldehyde + NADP+ + H2O <=> Acetate + NADPH + H+ (R00711, EC 1.2.1.-). Catalysed by aldehyde dehydrogenase: aldA (WL1483_282).
  Acetyl phosphate <=> Acetate. Acetyl phosphate + H2O <=> Acetate + Orthophosphate (R00317, EC 3.6.1.7). Catalysed by acylphosphatase: acyP (WL1483_3999).
  Pyruvate <=> Acetyl-CoA. Acetyl-CoA + Formate <=> CoA + Pyruvate (R00212, EC 2.3.1.54). Catalysed by formate C-acetyltransferase: pflB (WL1483_33).
  Pyruvate <=> (R)-Lactate. (R)-Lactate + Acceptor <=> Pyruvate + Reduced acceptor (R00297, EC 1.1.99.6). Catalysed by D-lactate dehydrogenase: WL1483_2948.
  Pyruvate <=> (R)-Lactate. (R)-Lactate + NAD+ <=> Pyruvate + NADH + H+ (R00704, EC 1.1.1.28). Catalysed by D-lactate dehydrogenase: ldhA (WL1483_2508).
  Pyruvate <=> L-Cysteine. L-Cysteine + H2O <=> Hydrogen sulfide + Pyruvate + Ammonia (R00782, EC 4.4.1.13). Catalysed by cysteine-S-conjugate beta-lyase: WL1483_1482, malY.
  L-Cystine <=> Thiocysteine. L-Cystine + H2O <=> Pyruvate + Ammonia + Thiocysteine (R02408, EC 4.4.1.13). Catalysed by cysteine-S-conjugate beta-lyase: WL1483_1482, malY.
  L-Cysteate <=> 3-Sulfopyruvate. L-Cysteate + 2-Oxoglutarate <=> 3-Sulfopyruvate + L-Glutamate (R02433, EC 2.6.1.1). Catalysed by aspartate aminotransferase: aspC.
  D-Alanine <=> D-Alanyl-D-alanine. ATP + 2 D-Alanine <=> ADP + Orthophosphate + D-Alanyl-D-alanine (R01150, EC 6.3.2.4). Catalysed by D-alanine-D-alanine ligase: ddl (WL1483_2881).
  L-Cysteine <=> D-Cysteine (R00903, EC 5.1.1.10). Catalysed by amino-acid racemase: ygeA.
  3-Sulfinylpyruvate <=> 3-Sulfino-L-alanine. 3-Sulfino-L-alanine + 2-Oxoglutarate <=> 3-Sulfinylpyruvate + L-Glutamate (R02619, EC 2.6.1.1). Catalysed by aspartate aminotransferase: aspC.
  L-Cysteine + [Enzyme]-cysteine <=> [Enzyme]-S-sulfanylcysteine. [Enzyme]-cysteine + L-Cysteine <=> [Enzyme]-S-sulfanylcysteine + L-Alanine (R07460, EC 2.8.1.7). Catalysed by cysteine desulfurase: iscS (WL1483_4347).
  3-Sulfino-L-alanine <=> Hypotaurine. 3-Sulfino-L-alanine <=> Hypotaurine + CO2 (R02466, EC 4.1.1.15). Catalysed by glutamate decarboxylase: WL1483_992.
  Taurine <=> L-Cysteate. L-Cysteate <=> Taurine + CO2 (R01682, EC 4.1.1.15). Catalysed by glutamate decarboxylase: WL1483_992.
  Mercaptopyruvate <=> L-Cysteine. L-Cysteine + 2-Oxoglutarate <=> Mercaptopyruvate + Glutamate (R00896, EC 2.6.1.1). Catalysed by aspartate aminotransferase: aspC.
  Methylglyoxal <=> Hydroxyacetone. Methylglyoxal + NADPH + H+ <=> Hydroxyacetone + NADP+ (R02528, EC 1.1.1.-). Catalysed by NADP-dependent alcohol dehydrogenase: yqhD (WL1483_1012), yqhD (WL1483_3898).
  Phosphoenolpyruvate <=> Pyruvate. Nucleoside triphosphate + Pyruvate <=> NDP + Phosphoenolpyruvate (R02320, EC 2.7.1.40). Catalysed by pyruvate kinase: pykA, pykF.
  Oxaloacetate <=> L-Aspartate. L-Aspartate + H2O + Oxygen <=> Oxaloacetate + Ammonia + Hydrogen peroxide (R00357, EC 1.4.3.16). Catalysed by L-aspartate oxidase: nadB.
  Glyoxylate <=> Glycolate. Glycolate + NAD+ <=> Glyoxylate + NADH + H+ (R00717, EC 1.1.1.29). Catalysed by glycerate dehydrogenase: WL1483_4403.
  2-Oxoglutarate <=> Succinyl-CoA. 2-Oxoglutarate + CoA + NAD+ <=> Succinyl-CoA + CO2 + NADH + H+ (R08549, EC 1.2.1.105). Catalysed by 2-oxoglutarate dehydrogenase E1 component: sucA; dihydrolipoyl dehydrogenase: lpd; 2-oxoglutarate dehydrogenase E2 component (dihydrolipoamide succinyltransferase): sucB.
  D-Glutamate <=> D-Glutamine. D-Glutamine + H2O <=> D-Glutamate + Ammonia (R01579, EC 3.5.1.2). Catalysed by glutaminase: glsA.
  L-Glutamine <=> D-Glutamine (R00579, EC 5.1.1.10). Catalysed by amino-acid racemase: ygeA.
  2-Methylprop-2-enoyl-CoA <=> (S)-3-Hydroxyisobutyryl-CoA. 2-Methylprop-2-enoyl-CoA + H2O <=> (S)-3-Hydroxyisobutyryl-CoA (R04224, EC 4.2.1.17). Catalysed by 3-hydroxyacyl-CoA dehydrogenase / enoyl-CoA hydratase / 3-hydroxybutyryl-CoA epimerase: fadJ; 3-hydroxyacyl-CoA dehydrogenase / enoyl-CoA hydratase / 3-hydroxybutyryl-CoA epimerase / enoyl-CoA isomerase: fadB.
  (S)-3-Hydroxyisobutyrate <=> (S)-Methylmalonate semialdehyde. (S)-3-Hydroxyisobutyrate + NAD+ <=> (S)-Methylmalonate semialdehyde + NADH + H+ (R05066, EC 1.1.1.31). Catalysed by 3-hydroxyisobutyrate dehydrogenase: mmsB (WL1483_1718).
  (S)-Methylmalonate semialdehyde <=> Propanoyl-CoA. (S)-Methylmalonate semialdehyde + CoA + NAD+ <=> Propanoyl-CoA + CO2 + NADH + H+ (R00935, EC 1.2.1.27). Catalysed by malonate-semialdehyde dehydrogenase (acetylating) / methylmalonate-semialdehyde dehydrogenase: mmsA, bauC.
  (S)-Methylmalonate semialdehyde <=> L-3-Aminoisobutanoate. L-Alanine + (S)-Methylmalonate semialdehyde <=> Pyruvate + L-3-Aminoisobutanoate (R04187, EC 2.6.1.18). Catalysed by beta-alanine--pyruvate transaminase: bauA.
  (S)-Methylmalonate semialdehyde <=> L-3-Aminoisobutanoate. L-3-Aminoisobutanoate + 2-Oxoglutarate <=> (S)-Methylmalonate semialdehyde + L-Glutamate (R04188, EC 2.6.1.22). Catalysed by 4-aminobutyrate aminotransferase / (S)-3-amino-2-methylpropionate transaminase / 5-aminovalerate transaminase: davT.
  2-Methylpropanoyl-CoA <=> [Dihydrolipoyllysine-residue (2-methylpropanoyl)transferase] S-(2-methylpropanoyl)dihydrolipoyllysine. 2-Methylpropanoyl-CoA + Enzyme N6-(dihydrolipoyl)lysine <=> CoA + [Dihydrolipoyllysine-residue (2-methylpropanoyl)transferase] S-(2-methylpropanoyl)dihydrolipoyllysine (R02662, EC 2.3.1.168). Catalysed by 2-oxoisovalerate dehydrogenase E2 component (dihydrolipoyl transacylase): WL1483_2204.
  D-Phenylalanine <=> Phenylpyruvate. D-Phenylalanine + H2O + Quinone <=> Phenylpyruvate + Ammonia + Hydroquinone (R01374, EC 1.4.5.1). Catalysed by D-amino-acid dehydrogenase: dadA (WL1483_40).
  Phenylpyruvate <=> 2-Hydroxyphenylacetate. Phenylpyruvate + Oxygen <=> 2-Hydroxyphenylacetate + CO2 (R01372, EC 1.13.11.27). Catalysed by 4-hydroxyphenylpyruvate dioxygenase: vllY.
  2-Phenylacetamide <=> Phenylacetic acid. 2-Phenylacetamide + H2O <=> Phenylacetic acid + Ammonia (R02540, EC 3.5.1.4). Catalysed by amidase: WL1483_4130.
  L-Phenylalanine <=> N-Acetyl-L-phenylalanine. Acetyl-CoA + L-Phenylalanine <=> CoA + N-Acetyl-L-phenylalanine (R00693, EC 2.3.1.53). Catalysed by L-phenylalanine/L-methionine N-acetyltransferase: yhhY (WL1483_2352).
  L-Phenylalanine <=> 2-Phenylacetamide. L-Phenylalanine + Oxygen <=> 2-Phenylacetamide + CO2 (R00698, EC 1.11.1.21). Catalysed by catalase-peroxidase: katG1 (WL1483_4213).
  L-Phenylalanine <=> L-Tyrosine. Tetrahydrobiopterin + L-Phenylalanine + Oxygen <=> Dihydrobiopterin + L-Tyrosine + H2O (R01795, EC 1.14.16.1). Catalysed by phenylalanine-4-hydroxylase: phhA (WL1483_3766).
  4-Coumaryl alcohol <=> p-Hydroxyphenyl lignin (R04007, EC 1.11.1.21). Catalysed by catalase-peroxidase: katG1.
  Coniferyl alcohol <=> Guaiacyl lignin (R02596, EC 1.11.1.21). Catalysed by catalase-peroxidase: katG1.
  Sinapyl alcohol <=> Syringyl lignin (R03919, EC 1.11.1.21). Catalysed by catalase-peroxidase: katG1.
  Itaconate <=> Itaconyl-CoA. ATP + Itaconate + CoA <=> ADP + Orthophosphate + Itaconyl-CoA (R02404, EC 6.2.1.5). Catalysed by succinyl-CoA synthetase alpha subunit: sucD; succinyl-CoA synthetase beta subunit: sucC.
  Glycerone phosphate <=> Methylglyoxal. Glycerone phosphate <=> Methylglyoxal + Orthophosphate (R01016, EC 4.2.3.3). Catalysed by methylglyoxal synthase: mgsA (WL1483_4218).
  GTP <=> GMP. GTP + H2O <=> GMP + Diphosphate (R00426, EC 3.6.1.9). Catalysed by nucleoside triphosphate diphosphatase: mazG.
  GTP <=> Guanosine 3'-diphosphate 5'-triphosphate. ATP + GTP <=> AMP + Guanosine 3'-diphosphate 5'-triphosphate (R00429, EC 2.7.6.5). Catalysed by GTP pyrophosphokinase: relA (WL1483_3299); GTP diphosphokinase / guanosine-3',5'-bis(diphosphate) 3'-diphosphatase: spoT (WL1483_571).
  Guanosine 3'-diphosphate 5'-triphosphate <=> Guanosine 3',5'-bis(diphosphate). Guanosine 3'-diphosphate 5'-triphosphate + H2O <=> Guanosine 3',5'-bis(diphosphate) + Orthophosphate (R03409, EC 3.6.1.11, 3.6.1.40). Catalysed by exopolyphosphatase / guanosine-5'-triphosphate,3'-diphosphate pyrophosphatase: ppx (WL1483_1607), gppA (WL1483_2495).
  Guanosine 3',5'-bis(diphosphate) <=> GDP. Guanosine 3',5'-bis(diphosphate) + H2O <=> GDP + Diphosphate (R00336, EC 3.1.7.2). Catalysed by GTP diphosphokinase / guanosine-3',5'-bis(diphosphate) 3'-diphosphatase: spoT.
  GDP <=> GTP. GTP + Pyruvate <=> GDP + Phosphoenolpyruvate (R00430, EC 2.7.1.40). Catalysed by pyruvate kinase: pykA, pykF.
  GTP <=> 3',5'-Cyclic GMP. GTP <=> 3',5'-Cyclic GMP + Diphosphate (R00434, EC 4.6.1.1). Catalysed by adenylate cyclase, class 1: cya (WL1483_1207).
  GMP <=> Guanosine. ATP + Guanosine <=> ADP + GMP (R01228, EC 2.7.1.73). Catalysed by inosine kinase: gsk (WL1483_3747).
  Guanine <=> GMP. GMP + Diphosphate <=> Guanine + 5-Phospho-alpha-D-ribose 1-diphosphate (R01229, EC 2.4.2.22, 2.4.2.8). Catalysed by hypoxanthine phosphoribosyltransferase: hpt (WL1483_3633); xanthine phosphoribosyltransferase: gpt (WL1483_2458).
  Xanthine <=> Xanthosine 5'-phosphate. Xanthosine 5'-phosphate + Diphosphate <=> Xanthine + 5-Phospho-alpha-D-ribose 1-diphosphate (R02142, EC 2.4.2.22, 2.4.2.8). Catalysed by hypoxanthine phosphoribosyltransferase: hpt; xanthine phosphoribosyltransferase: gpt.
  Xanthosine 5'-phosphate <=> Xanthosine. Xanthosine 5'-phosphate + H2O <=> Xanthosine + Orthophosphate (R02719, EC 3.1.3.5). Catalysed by 5'-nucleotidase: WL1483_806, WL1483_879; 5'-nucleotidase: nagD; 5'/3'-nucleotidase: surE; 5'-nucleotidase / UDP-sugar diphosphatase: nutA.
  Xanthosine <=> Xanthine. Xanthosine + Orthophosphate <=> Xanthine + alpha-D-Ribose 1-phosphate (R02297, EC 2.4.2.1). Catalysed by purine-nucleoside phosphorylase: deoD3, deoD; purine/pyrimidine-nucleoside phosphorylase: WL1483_2613.
  dGTP <=> dGMP. dGTP + H2O <=> dGMP + Diphosphate (R01855, EC 3.6.1.-). Catalysed by XTP/dITP diphosphohydrolase: WL1483_4583.
  dGTP <=> Deoxyguanosine. dGTP + H2O <=> Deoxyguanosine + Triphosphate (R01856, EC 3.1.5.1). Catalysed by dGTPase: dgt (WL1483_3396).
  Deoxyguanosine <=> dGMP. dGMP + H2O <=> Deoxyguanosine + Orthophosphate (R01968, EC 3.1.3.5, 3.1.3.89). Catalysed by 5'-nucleotidase: WL1483_806, WL1483_879; 5'-nucleotidase: nagD; 5'/3'-nucleotidase: surE; 5'-deoxynucleotidase: WL1483_398; 5'-nucleotidase / UDP-sugar diphosphatase: nutA.
  Deoxyguanosine <=> Guanine. Deoxyguanosine + Orthophosphate <=> Guanine + 2-Deoxy-D-ribose 1-phosphate (R01969, EC 2.4.2.1). Catalysed by purine-nucleoside phosphorylase: deoD3, deoD.
  GTP <=> dGTP. GTP + Formate <=> dGTP + CO2 + H2O (R11633, EC 1.1.98.6). Catalysed by ribonucleoside-triphosphate reductase (formate): nrdD (WL1483_4234).
  Dihydrofolate <=> Folate. Dihydrofolate + NAD+ <=> Folate + NADH + H+ (R02235, EC 1.5.1.3). Catalysed by dihydrofolate reductase: dhfrIII.
  Folate <=> Tetrahydrofolate. Tetrahydrofolate + 2 NAD+ <=> Folate + 2 NADH + 2 H+ (R00937, EC 1.5.1.3). Catalysed by dihydrofolate reductase: dhfrIII.
  Tetrahydrofolate <=> 10-Formyltetrahydrofolate. 10-Formyltetrahydrofolate + H2O <=> Formate + Tetrahydrofolate (R00944, EC 3.5.1.10). Catalysed by formyltetrahydrofolate deformylase: purU (WL1483_3057).
  Folinic acid <=> 5,10-Methenyltetrahydrofolate. ATP + Folinic acid + H+ <=> ADP + Orthophosphate + 5,10-Methenyltetrahydrofolate (R02301, EC 6.3.3.2). Catalysed by 5-formyltetrahydrofolate cyclo-ligase: ygfA (WL1483_2907).
  Tetrahydrofolate <=> 10-Formyltetrahydrofolate. L-Methionyl-tRNA + 10-Formyltetrahydrofolate <=> Tetrahydrofolate + N-Formylmethionyl-tRNA (R03940, EC 2.1.2.9). Catalysed by methionyl-tRNA formyltransferase: fmt (WL1483_1691).
  Tetrahydrofolate <=> 5,10-Methenyltetrahydrofolate. 5'-Phosphoribosylglycinamide + 5,10-Methenyltetrahydrofolate + H2O <=> 5'-Phosphoribosyl-N-formylglycinamide + Tetrahydrofolate (R04326, EC 2.1.2.2). Catalysed by phosphoribosylglycinamide formyltransferase 1: purN.
  Folate <=> Tetrahydrofolate. Tetrahydrofolate + 2 NADP+ <=> Folate + 2 NADPH + 2 H+ (R00940, EC 1.5.1.3). Catalysed by dihydrofolate reductase: dhfrIII.
  Dihydrofolate <=> Folate. Dihydrofolate + NADP+ <=> Folate + NADPH + H+ (R02236, EC 1.5.1.3). Catalysed by dihydrofolate reductase: dhfrIII.
  L-Methionine <=> Methanethiol. O-Acetyl-L-homoserine + Methanethiol <=> L-Methionine + Acetate (R00651, EC 2.5.1.49). Catalysed by O-acetylhomoserine (thiol)-lyase: WL1483_2893.
  Thiosulfate <=> Sulfite. Thiosulfate + Cyanide ion <=> Sulfite + Thiocyanate (R01931, EC 2.8.1.1). Catalysed by thiosulfate sulfurtransferase: glpE (WL1483_3260).
  P1,P4-Bis(5'-adenosyl)tetraphosphate <=> ADP. P1,P4-Bis(5'-adenosyl)tetraphosphate + H2O <=> 2 ADP (R00125, EC 3.6.1.41). Catalysed by bis(5'-nucleosyl)-tetraphosphatase (symmetrical): apaH (WL1483_1501).
  AMP <=> Adenine. AMP + H2O <=> Adenine + D-Ribose 5-phosphate (R00182, EC 3.2.2.4). Catalysed by pyrimidine/purine-5'-nucleotide nucleosidase: ygdH (WL1483_2916).
  Adenosine <=> Adenine. Adenosine + Orthophosphate <=> Adenine + alpha-D-Ribose 1-phosphate (R01561, EC 2.4.2.1). Catalysed by purine-nucleoside phosphorylase: deoD3, deoD; purine-nucleoside/S-methyl-5'-thioadenosine phosphorylase / adenosine deaminase: WL1483_3335; purine/pyrimidine-nucleoside phosphorylase: WL1483_2613.
  AMP <=> Adenine. AMP + Diphosphate <=> Adenine + 5-Phospho-alpha-D-ribose 1-diphosphate (R00190, EC 2.4.2.7). Catalysed by adenine phosphoribosyltransferase: apt (WL1483_3981).
  ATP <=> AMP. ATP + H2O <=> AMP + Diphosphate (R00087, EC 3.6.1.9). Catalysed by nucleoside triphosphate diphosphatase: mazG.
  ATP <=> 3',5'-Cyclic AMP. ATP <=> 3',5'-Cyclic AMP + Diphosphate (R00089, EC 4.6.1.1). Catalysed by adenylate cyclase, class 1: cya.
  3',5'-Cyclic AMP <=> AMP. 3',5'-Cyclic AMP + H2O <=> AMP (R00191, EC 3.1.4.53). Catalysed by 3',5'-cyclic-AMP phosphodiesterase: cpdA (WL1483_1729).
  dATP <=> dADP. dATP + Pyruvate <=> dADP + Phosphoenolpyruvate (R01138, EC 2.7.1.40). Catalysed by pyruvate kinase: pykA, pykF.
  dADP <=> dAMP. ATP + dAMP <=> ADP + dADP (R01547, EC 2.7.4.3). Catalysed by adenylate kinase: adk.
  dAMP <=> Deoxyadenosine. dAMP + H2O <=> Deoxyadenosine + Orthophosphate (R02088, EC 3.1.3.5, 3.1.3.89). Catalysed by 5'-nucleotidase: WL1483_806, WL1483_879; 5'-nucleotidase: nagD; 5'/3'-nucleotidase: surE; 5'-deoxynucleotidase: WL1483_398; 5'-nucleotidase / UDP-sugar diphosphatase: nutA.
  Deoxyadenosine <=> Deoxyinosine. Deoxyadenosine + H2O <=> Deoxyinosine + Ammonia (R02556, EC 3.5.4.4). Catalysed by adenosine deaminase: add.
  Deoxyadenosine <=> Adenine. Deoxyadenosine + Orthophosphate <=> Adenine + 2-Deoxy-D-ribose 1-phosphate (R02557, EC 2.4.2.1). Catalysed by purine-nucleoside phosphorylase: deoD3, deoD.
  ATP <=> dATP. ATP + Formate <=> dATP + CO2 + H2O (R11634, EC 1.1.98.6). Catalysed by ribonucleoside-triphosphate reductase (formate): nrdD.
  Hydrogen sulfide <=> Sulfur. Hydrogen sulfide + NAD+ <=> Sulfur + NADH + H+ (R10419, EC 1.8.1.18). Catalysed by CoA-dependent NAD(P)H sulfur oxidoreductase: WL1483_841.
  Hydrogen sulfide <=> Sulfur. Hydrogen sulfide + NADP+ <=> Sulfur + NADPH + H+ (R10438, EC 1.8.1.18). Catalysed by CoA-dependent NAD(P)H sulfur oxidoreductase: WL1483_841.
  L-Methionine <=> Methanethiol. L-Methionine + H2O <=> Methanethiol + Ammonia + 2-Oxobutanoate (R00654, EC 4.4.1.11). Catalysed by methionine-gamma-lyase: mdeA (WL1483_3315).
  L-Methionine <=> L-Methionine S-oxide. L-Methionine + Thioredoxin disulfide + H2O <=> L-Methionine S-oxide + Thioredoxin (R02025, EC 1.8.4.14). Catalysed by L-methionine (R)-S-oxide reductase: msrC (WL1483_3797).
  Cob(I)yrinate a,c diamide <=> Adenosyl cobyrinate a,c diamide. Cob(I)yrinate a,c diamide + ATP <=> Adenosyl cobyrinate a,c diamide + Triphosphate (R05220, EC 2.5.1.17). Catalysed by cob(I)alamin adenosyltransferase: yvqK, WL1483_1394.
  1-(5'-Phosphoribosyl)-5-amino-4-imidazolecarboxamide <=> 5-Amino-4-imidazolecarboxyamide. 1-(5'-Phosphoribosyl)-5-amino-4-imidazolecarboxamide + Diphosphate <=> 5-Amino-4-imidazolecarboxyamide + 5-Phospho-alpha-D-ribose 1-diphosphate (R04378, EC 2.4.2.7). Catalysed by adenine phosphoribosyltransferase: apt.
  IMP <=> Inosine. ATP + Inosine <=> ADP + IMP (R01131, EC 2.7.1.73). Catalysed by inosine kinase: gsk.
  Hypoxanthine <=> Adenine. Adenine + H2O <=> Hypoxanthine + Ammonia (R01244, EC 3.5.4.2). Catalysed by adenine deaminase: WL1483_4978.
  Hypoxanthine <=> Deoxyinosine. Deoxyinosine + Orthophosphate <=> Hypoxanthine + 2-Deoxy-D-ribose 1-phosphate (R02748, EC 2.4.2.1). Catalysed by purine-nucleoside phosphorylase: deoD3, deoD.
  IMP <=> Hypoxanthine. IMP + Diphosphate <=> Hypoxanthine + 5-Phospho-alpha-D-ribose 1-diphosphate (R01132, EC 2.4.2.8). Catalysed by hypoxanthine phosphoribosyltransferase: hpt.
  IMP <=> GMP. IMP + Ammonia + NADP+ <=> GMP + NADPH + H+ (R01134, EC 1.7.1.7). Catalysed by GMP reductase: guaC (WL1483_3326).
  Dimethylallyl diphosphate <=> tRNA containing 6-isopentenyladenosine. Dimethylallyl diphosphate + tRNA adenine <=> Diphosphate + tRNA containing 6-isopentenyladenosine (R01122, EC 2.5.1.75). Catalysed by tRNA dimethylallyltransferase: miaA (WL1483_2738).
  3-Methyl-2-oxobutanoic acid <=> L-Valine. L-Valine + Pyruvate <=> 3-Methyl-2-oxobutanoic acid + L-Alanine (R01215, EC 2.6.1.66). Catalysed by valine--pyruvate aminotransferase: avtA (WL1483_1194); alanine-synthesizing transaminase: alaA.
  3-Methyl-2-oxobutanoic acid <=> [Dihydrolipoyllysine-residue (2-methylpropanoyl)transferase] S-(2-methylpropanoyl)dihydrolipoyllysine. 3-Methyl-2-oxobutanoic acid + Enzyme N6-(lipoyl)lysine <=> [Dihydrolipoyllysine-residue (2-methylpropanoyl)transferase] S-(2-methylpropanoyl)dihydrolipoyllysine + CO2 (R01701, EC 1.2.4.4). Catalysed by 2-oxoisovalerate dehydrogenase E1 component subunit alpha: WL1483_242; 2-oxoisovalerate dehydrogenase E1 component subunit beta: pdhB.
  2-Oxobutanoate <=> Propanoyl-CoA. 2-Oxobutanoate + CoA <=> Propanoyl-CoA + Formate (R06987, EC 2.3.1.54). Catalysed by formate C-acetyltransferase: pflB.
  2-Oxobutanoate <=> 2-(alpha-Hydroxypropyl)thiamine diphosphate. 2-Oxobutanoate + Thiamin diphosphate <=> 2-(alpha-Hydroxypropyl)thiamine diphosphate + CO2 (R10996, EC 1.2.4.4). Catalysed by 2-oxoisovalerate dehydrogenase E1 component subunit alpha: WL1483_242; 2-oxoisovalerate dehydrogenase E1 component subunit beta: pdhB.

Name of this pathway: Metabolic pathways - Aeromonas schubertii
KEGG pathway asr01100
